Cardiolipin Biosynthesis CL(15:0/16:1(9Z)/16:1(9Z)/18:0) (SMP0097861, PW098884)

Organism: Drosophila melanogaster
Category: Metabolite Pathway / Metabolic

Summary:
Cardiolipin (CL) is an important component of the inner mitochondrial membrane where it constitutes about 20% of the total lipid composition. It is essential for the optimal function of numerous enzymes that are involved in mitochondrial energy metabolism (Wikipedia). Cardiolipin biosynthesis occurs mainly in the mitochondria, but there also exists an alternative synthesis route for CDP-diacylglycerol that takes place in the endoplasmic reticulum. This second route may supplement this pathway. All membrane-localized enzymes are coloured dark green in the image. First, dihydroxyacetone phosphate (or glycerone phosphate) from glycolysis is used by the cytosolic enzyme glycerol-3-phosphate dehydrogenase [NAD(+)] to synthesize sn-glycerol 3-phosphate. Second, the mitochondrial outer membrane enzyme glycerol-3-phosphate acyltransferase esterifies an acyl-group to the sn-1 position of sn-glycerol 3-phosphate to form 1-acyl-sn-glycerol 3-phosphate (lysophosphatidic acid or LPA). Third, the enzyme 1-acyl-sn-glycerol-3-phosphate acyltransferase converts LPA into phosphatidic acid (PA or 1,2-diacyl-sn-glycerol 3-phosphate) by esterifying an acyl-group to the sn-2 position of the glycerol backbone. PA is then transferred to the inner mitochondrial membrane to continue cardiolipin synthesis. Fourth, magnesium-dependent phosphatidate cytidylyltransferase catalyzes the conversion of PA into CDP-diacylglycerol. Fifth, CDP-diacylglycerol--glycerol-3-phosphate 3-phosphatidyltransferase synthesizes phosphatidylglycerophosphate (PGP). Sixth, phosphatidylglycerophosphatase and protein-tyrosine phosphatase dephosphorylates PGP to form phosphatidylglycerol (PG). Last, cardiolipin synthase catalyzes the synthesis of cardiolipin by transferring a phosphatidyl group from a second CDP-diacylglycerol to PG. It requires a divalent metal cation cofactor.

Reactions:
1. NADH + Dihydroxyacetone phosphate + Hydrogen Ion => NAD + Glycerol 3-phosphate; catalysed by Glycerol-3-phosphate dehydrogenase [NAD(+)], cytoplasmic (Gpdh)
2. Pentadecanoyl-CoA + Glycerol 3-phosphate => Coenzyme A + LPA(15:0/0:0); catalysed by BcDNA.GH07066 (mino)
3. LPA(15:0/0:0) + Palmitoleyl-CoA => Coenzyme A + PA(15:0/16:1(9Z)); catalysed by 1-acyl-sn-glycerol-3-phosphate acyltransferase (Agpat1)
4. Transport: PA(15:0/16:1(9Z)) [Mitochondrial Outer Membrane] => PA(15:0/16:1(9Z)) [Mitochondrial Inner Membrane]
5. Cytidine triphosphate + PA(15:0/16:1(9Z)) => CDP-DG(15:0/16:1(9Z)) + Pyrophosphate; catalysed by Phosphatidate cytidylyltransferase (CdsA-RA); EC 2.7.7.41
6. CDP-DG(15:0/16:1(9Z)) + Glycerol 3-phosphate => Cytidine monophosphate + PGP(15:0/16:1(9Z)); catalysed by CDP-diacylglycerol--glycerol-3-phosphate 3-phosphatidyltransferase (PL D); EC 2.7.8.5
7. Water + PGP(15:0/16:1(9Z)) => PG(15:0/16:1(9Z)) + Phosphate; catalysed by Phosphatidylglycerophosphatase and protein-tyrosine phosphatase 1 (PTPMT1)
8. PG(15:0/16:1(9Z)) + CDP-DG(16:1(9Z)/18:0) => Cytidine monophosphate + CL(15:0/16:1(9Z)/16:1(9Z)/18:0); catalysed by Probable cardiolipin synthase (CMP-forming) (CLS)

Linked pathways:
Glycolysis via Dihydroxyacetone phosphate

Proteins:
Phosphatidate cytidylyltransferase (CdsA-RA, B6IDT4); BcDNA.GH07066 (mino, Q9Y137); 1-acyl-sn-glycerol-3-phosphate acyltransferase (Agpat1, Q9VYJ4); Glycerol-3-phosphate dehydrogenase [NAD(+)], cytoplasmic (Gpdh, Q9VML0); CDP-diacylglycerol--glycerol-3-phosphate 3-phosphatidyltransferase (PL D, Q9VE36); Phosphatidylglycerophosphatase and protein-tyrosine phosphatase 1 (PTPMT1, Q9VCI6); Probable cardiolipin synthase (CMP-forming) (CLS, Q9VBN4)

Metabolites:
CDP-DG(15:0/16:1(9Z)); CDP-DG(16:1(9Z)/18:0); CL(15:0/16:1(9Z)/16:1(9Z)/18:0); Coenzyme A; Cytidine monophosphate; Cytidine triphosphate; Dihydroxyacetone phosphate; Glycerol 3-phosphate; Hydrogen Ion; LPA(15:0/0:0); NAD; NADH; PA(15:0/16:1(9Z)); PG(15:0/16:1(9Z)); PGP(15:0/16:1(9Z)); Palmitoleyl-CoA; Pentadecanoyl-CoA; Phosphate; Pyrophosphate; Water

References:
PMID 21676256, PMID 22409430, PMID 21985965, PMID 10731132, PMID 12537568, PMID 12537572